C5-Branched dibasic acid metabolism - Alteromonas sp. B31-7
KEGG pathway altb00660
Organism: Alteromonas sp. B31-7 (Prokaryotes > Bacteria > other Gammaproteobacteria > Alteromonas)
Projected from a reference pathway through KEGG orthologs, so not all of it need apply to this organism.
Only part of this genome's gene assignments is listed here.
Class: Metabolism > Carbohydrate metabolism

Isoleucine biosynthesis, pyruvate => 2-oxobutanoate (module M00535, partly present):
(1) Pyruvate => (R)-2-Methylmalate. Reaction R07399.
(2) (R)-2-Methylmalate <=> 2-Methylmaleate. (R)-2-Methylmalate <=> 2-Methylmaleate + H2O (R03896, EC 4.2.1.35). Catalysed by 3-isopropylmalate/(R)-2-methylmalate dehydratase large subunit: leuC (IUA53_15630); 3-isopropylmalate/(R)-2-methylmalate dehydratase small subunit: leuD (IUA53_15635).
(3) 2-Methylmaleate <=> D-erythro-3-Methylmalate. 2-Methylmaleate + H2O <=> D-erythro-3-Methylmalate (R03898, EC 4.2.1.35). Catalysed by 3-isopropylmalate/(R)-2-methylmalate dehydratase large subunit: leuC; 3-isopropylmalate/(R)-2-methylmalate dehydratase small subunit: leuD.
(4) D-erythro-3-Methylmalate <=> 2-Oxobutanoate. 2-Oxobutanoate + CO2 + NADH + H+ <=> D-erythro-3-Methylmalate + NAD+ (R00994, EC 1.1.1.85). Catalysed by 3-isopropylmalate dehydrogenase: leuB (IUA53_15625).

Further reactions:
Pyruvate => Parapyruvate. Parapyruvate <=> 2 Pyruvate (R00008, EC 4.1.3.17). Catalysed by 4-hydroxy-4-methyl-2-oxoglutarate aldolase: IUA53_01960.
Pyruvate => (S)-2-Acetolactate. (S)-2-Acetolactate + CO2 <=> 2 Pyruvate (R00226, EC 2.2.1.6). Catalysed by acetolactate synthase I/III small subunit: ilvN (IUA53_17690).
Itaconate <=> Itaconyl-CoA. ATP + Itaconate + CoA <=> ADP + Orthophosphate + Itaconyl-CoA (R02404, EC 6.2.1.5). Catalysed by succinyl-CoA synthetase alpha subunit: sucD (IUA53_09045); succinyl-CoA synthetase beta subunit: sucC (IUA53_09040).
